One subsystem of Path2Models BMID000000141826, a genome-scale metabolic model of Desulfotomaculum carboxydivorans (strain DSM 14880 / VKM B-2319 / CO-1-SRB): 44 reactions and 10 genes.
The model assigns no subsystems; reactions are grouped by the KEGG pathway of their KEGG reaction, so a group may be only a fragment of its pathway. Arrows are two-way because the pipeline did not curate directions.

1. Hexadecanoyl-[acyl-carrier protein]:malonyl-CoA C-acyltransferase(decarboxylating, oxoacyl- and enoyl-reducing), EC 1.3.1.9, 2.3.1.86
   H(+) + NADH(2-) + trans-Hexadec-2-enoyl-[acp] <=> NAD(+) + palmitoyl-[acyl-carrier protein]  (intracellular)
   Genes: Desca_1084
   KEGG R04969

2. R07762, EC 2.3.1.179, 2.3.1.199, 2.3.1.41
   CO(2) + 3-Oxostearoyl-[acp] + holo-[acyl-carrier protein] <=> carboxyacetyl-[acyl-carrier protein] + palmitoyl-[acyl-carrier protein]  (intracellular)
   Genes: Desca_1088
   KEGG R07762

3. Hexadecanoyl-[acyl-carrier protein:malonyl-CoA C-acyltransferase(decarboxylating, oxoacyl- and enoyl-reducing and thioester-hydrolysing), EC 1.3.1.10, 2.3.1.85
   H(+) + trans-Hexadec-2-enoyl-[acp] + NADPH <=> NADP(+) + palmitoyl-[acyl-carrier protein]  (intracellular)
   Genes: Desca_1084
   KEGG R04970

4. R07763, EC 1.1.1.100
   H(+) + 3-Oxostearoyl-[acp] + NADPH <=> 3-Hydroxyoctadecanoyl-[acp] + NADP(+)  (intracellular)
   Genes: Desca_1086
   KEGG R07763

5. R07764, EC 4.2.1.134
   H2O + (2E)-Octadecenoyl-[acp] <=> 3-Hydroxyoctadecanoyl-[acp]  (intracellular)
   Genes: Desca_2577
   KEGG R07764

6. (3R)-3-Hydroxypalmitoyl-[acyl-carrier-protein]:NADP+ oxidoreductase, EC 1.1.1.100, 2.3.1.85, 2.3.1.86
   H(+) + 3-oxopalmitoyl-[acyl-carrier protein] + NADPH <=> (3R)-3-Hydroxypalmitoyl-[acyl-carrier protein] + NADP(+)  (intracellular)
   Genes: Desca_1086
   KEGG R04543

7. (3R)-3-Hydroxypalmitoyl-[acyl-carrier-protein] hydro-lyase, EC 2.3.1.85, 2.3.1.86, 4.2.1.59, 4.2.1.61
   H2O + trans-Hexadec-2-enoyl-[acp] <=> (3R)-3-Hydroxypalmitoyl-[acyl-carrier protein]  (intracellular)
   Genes: Desca_2577
   KEGG R04544

8. (3R)-3-Hydroxytetradecanoyl-[acyl-carrier-protein]:NADP+ oxidoreductase, EC 1.1.1.100, 2.3.1.85, 2.3.1.86
   H(+) + 3-Oxotetradecanoyl-[acp] + NADPH <=> (3R)-3-Hydroxytetradecanoyl-[acyl-carrier protein] + NADP(+)  (intracellular)
   Genes: Desca_1086
   KEGG R04566

9. (3R)-3-Hydroxypalmitoyl-[acyl-carrier-protein] hydro-lyase, EC 2.3.1.85, 2.3.1.86, 4.2.1.59, 4.2.1.61
   H2O + trans-Tetradec-2-enoyl-[acp] <=> (3R)-3-Hydroxytetradecanoyl-[acyl-carrier protein]  (intracellular)
   Genes: Desca_2577
   KEGG R04568

10. (3R)-3-Hydroxydodecanoyl-[acyl-carrier-protein]:NADP+ oxidoreductase, EC 1.1.1.100, 2.3.1.85, 2.3.1.86
   H(+) + 3-Oxododecanoyl-[acp] + NADPH <=> (R)-3-Hydroxydodecanoyl-[acp] + NADP(+)  (intracellular)
   Genes: Desca_1086
   KEGG R04964

11. (3R)-3-Hydroxybutanoyl-[acyl-carrier-protein] hydro-lyase, EC 2.3.1.85, 2.3.1.86, 4.2.1.58, 4.2.1.59, 4.2.1.60, 4.2.1.61
   H2O + trans-Dodec-2-enoyl-[acp] <=> (R)-3-Hydroxydodecanoyl-[acp]  (intracellular)
   Genes: Desca_2577
   KEGG R04965

12. (3R)-3-Hydroxydecanoyl-[acyl-carrier-protein]:NADP+ oxidoreductase, EC 1.1.1.100, 2.3.1.85, 2.3.1.86
   H(+) + 3-Oxodecanoyl-[acp] + NADPH <=> (3R)-3-Hydroxydecanoyl-[acyl-carrier protein] + NADP(+)  (intracellular)
   Genes: Desca_1086
   KEGG R04534

13. (3R)-3-Hydroxybutanoyl-[acyl-carrier-protein] hydro-lyase, EC 2.3.1.85, 2.3.1.86, 4.2.1.58, 4.2.1.59, 4.2.1.60, 4.2.1.61
   H2O + trans-Dec-2-enoyl-[acp] <=> (3R)-3-Hydroxydecanoyl-[acyl-carrier protein]  (intracellular)
   Genes: Desca_2577
   KEGG R04535

14. (3R)-3-Hydroxyoctanoyl-[acyl-carrier-protein]:NADP+ oxidoreductase, EC 1.1.1.100, 2.3.1.85, 2.3.1.86
   H(+) + 3-Oxooctanoyl-[acp] + NADPH <=> (3R)-3-Hydroxyoctanoyl-[acyl-carrier protein] + NADP(+)  (intracellular)
   Genes: Desca_1086
   KEGG R04536

15. (3R)-3-Hydroxybutanoyl-[acyl-carrier-protein] hydro-lyase, EC 2.3.1.85, 2.3.1.86, 4.2.1.58, 4.2.1.59, 4.2.1.61
   H2O + trans-Oct-2-enoyl-[acp] <=> (3R)-3-Hydroxyoctanoyl-[acyl-carrier protein]  (intracellular)
   Genes: Desca_2577
   KEGG R04537

16. (3R)-3-Hydroxyhexanoyl-[acyl-carrier-protein]:NADP+ oxidoreductase, EC 1.1.1.100, 2.3.1.85, 2.3.1.86
   H(+) + 3-Oxohexanoyl-[acp] + NADPH <=> (R)-3-Hydroxyhexanoyl-[acp] + NADP(+)  (intracellular)
   Genes: Desca_1086
   KEGG R04953

17. (3R)-3-Hydroxybutanoyl-[acyl-carrier-protein] hydro-lyase, EC 2.3.1.85, 2.3.1.86, 4.2.1.58, 4.2.1.59
   H2O + trans-Hex-2-enoyl-[acp] <=> (R)-3-Hydroxyhexanoyl-[acp]  (intracellular)
   Genes: Desca_2577
   KEGG R04954

18. (3R)-3-Hydroxybutanoyl-[acyl-carrier protein]:NADP+ oxidoreductase, EC 1.1.1.100, 2.3.1.85, 2.3.1.86
   H(+) + acetoacetyl-[acyl-carrier protein] + NADPH <=> NADP(+) + (3R)-3-Hydroxybutanoyl-[acyl-carrier protein]  (intracellular)
   Genes: Desca_1086
   KEGG R04533

19. (3R)-3-Hydroxybutanoyl-[acyl-carrier-protein] hydro-lyase, EC 4.2.1.58, 4.2.1.59
   H2O + But-2-enoyl-[acyl-carrier protein] <=> (3R)-3-Hydroxybutanoyl-[acyl-carrier protein]  (intracellular)
   Genes: Desca_2577
   KEGG R04428

20. Tetradecanoyl-[acyl-carrier protein]:malonyl-CoA C-acyltransferase(decarboxylating, oxoacyl- and enoyl-reducing and thioester-hydrolysing), EC 1.3.1.10, 2.3.1.85
   H(+) + trans-Tetradec-2-enoyl-[acp] + NADPH <=> NADP(+) + myristoyl-[acyl-carrier protein]  (intracellular)
   Genes: Desca_1084
   KEGG R04967

21. Tetradecanoyl-[acyl-carrier protein]:malonyl-CoA C-acyltransferase(decarboxylating, oxoacyl- and enoyl-reducing), EC 1.3.1.9, 2.3.1.86
   H(+) + NADH(2-) + trans-Tetradec-2-enoyl-[acp] <=> myristoyl-[acyl-carrier protein] + NAD(+)  (intracellular)
   Genes: Desca_1084
   KEGG R04966

22. Tetradecanoyl-[acyl-carrier protein]:malonyl-[acyl-carrier-protein] C-acyltransferase (decarboxylating), EC 2.3.1.179, 2.3.1.180, 2.3.1.41, 2.3.1.85, 2.3.1.86
   CO(2) + 3-oxopalmitoyl-[acyl-carrier protein] + holo-[acyl-carrier protein] <=> carboxyacetyl-[acyl-carrier protein] + myristoyl-[acyl-carrier protein]  (intracellular)
   Genes: Desca_1088
   KEGG R04968

23. Acyl-[acyl-carrier-protein]:malonyl-[acyl-carrier-protein] C-acyltransferase (decarboxylating), EC 2.3.1.179, 2.3.1.180, 2.3.1.41, 2.3.1.85, 2.3.1.86
   acetyl-[acyl-carrier protein] + carboxyacetyl-[acyl-carrier protein] <=> acetoacetyl-[acyl-carrier protein] + CO(2) + holo-[acyl-carrier protein]  (intracellular)
   Genes: Desca_1083 or Desca_1088
   KEGG R04355

24. acetyl-CoA:[acyl-carrier-protein] S-acetyltransferase, EC 2.3.1.179, 2.3.1.180, 2.3.1.38, 2.3.1.41, 2.3.1.85, 2.3.1.86
   CoA + acetyl-[acyl-carrier protein] <=> acetyl-CoA(4-) + holo-[acyl-carrier protein]  (intracellular)
   Genes: Desca_1083
   KEGG R01624

25. dodecanoyl-[acyl-carrier-protein]:malonyl-[acyl-carrier-protein] C-acyltransferase (decarboxylating), EC 2.3.1.179, 2.3.1.180, 2.3.1.41, 2.3.1.85, 2.3.1.86
   CO(2) + 3-Oxotetradecanoyl-[acp] + holo-[acyl-carrier protein] <=> carboxyacetyl-[acyl-carrier protein] + a dodecanoyl-[acp]  (intracellular)
   Genes: Desca_1088
   KEGG R04726

26. Dodecanoyl-[acyl-carrier protein]:malonyl-CoA C-acyltransferase(decarboxylating, oxoacyl- and enoyl-reducing), EC 1.3.1.9, 2.3.1.86
   H(+) + NADH(2-) + trans-Dodec-2-enoyl-[acp] <=> a dodecanoyl-[acp] + NAD(+)  (intracellular)
   Genes: Desca_1084
   KEGG R04724

27. Dodecanoyl-[acyl-carrier protein]: malonyl-CoA C-acyltransferase(decarboxylating, oxoacyl- and enoyl-reducing and thioester-hydrolysing), EC 1.3.1.10, 2.3.1.85
   H(+) + trans-Dodec-2-enoyl-[acp] + NADPH <=> NADP(+) + a dodecanoyl-[acp]  (intracellular)
   Genes: Desca_1084
   KEGG R04725

28. Dodecanoyl-[acyl-carrier-protein] hydrolase, EC 3.1.2.14, 3.1.2.21
   H2O + a dodecanoyl-[acp] <=> H(+) + laurate + holo-[acyl-carrier protein]  (intracellular)
   KEGG R04014

29. Decanoyl-[acyl-carrier protein]:malonyl-[acyl-carrier-protein] C-acyltransferase (decarboxylating), EC 2.3.1.179, 2.3.1.180, 2.3.1.41, 2.3.1.85, 2.3.1.86
   CO(2) + 3-Oxododecanoyl-[acp] + holo-[acyl-carrier protein] <=> decanoyl-[acyl-carrier protein] + carboxyacetyl-[acyl-carrier protein]  (intracellular)
   Genes: Desca_1088
   KEGG R04963

30. Decanoyl-[acyl-carrier protein]:malonyl-CoA C-acyltransferase(decarboxylating, oxoacyl- and enoyl-reducing), EC 1.3.1.9, 2.3.1.86
   H(+) + NADH(2-) + trans-Dec-2-enoyl-[acp] <=> decanoyl-[acyl-carrier protein] + NAD(+)  (intracellular)
   Genes: Desca_1084
   KEGG R04961

31. Decanoyl-[acyl-carrier protein]:malonyl-CoA C-acyltransferase(decarboxylating, oxoacyl- and enoyl-reducing and thioester-hydrolysing), EC 1.3.1.10, 2.3.1.85
   H(+) + trans-Dec-2-enoyl-[acp] + NADPH <=> decanoyl-[acyl-carrier protein] + NADP(+)  (intracellular)
   Genes: Desca_1084
   KEGG R04962

32. Octanoyl-[acyl-carrier protein]:malonyl-CoA C-acyltransferase(decarboxylating, oxoacyl- and enoyl-reducing and thioester-hydrolysing), EC 1.3.1.10, 2.3.1.85
   H(+) + trans-Oct-2-enoyl-[acp] + NADPH <=> NADP(+) + octanoyl-[acyl-carrier protein]  (intracellular)
   Genes: Desca_1084
   KEGG R04959

33. Hexanoyl-[acyl-carrier protein]:oxoacyl- and enoyl-reducing and thioester-hydrolysing), EC 1.3.1.10, 2.3.1.85
   H(+) + trans-Hex-2-enoyl-[acp] + NADPH <=> Hexanoyl-[acp] + NADP(+)  (intracellular)
   Genes: Desca_1084
   KEGG R04956

34. Hexanoyl-[acyl-carrier protein]:malonyl-CoA C-acyltransferase(decarboxylating, oxoacyl- and enoyl-reducing), EC 1.3.1.9, 2.3.1.86
   H(+) + NADH(2-) + trans-Hex-2-enoyl-[acp] <=> Hexanoyl-[acp] + NAD(+)  (intracellular)
   Genes: Desca_1084
   KEGG R04955

35. hexanoyl-[acyl-carrier protein]:malonyl-[acyl-carrier-protein] C-acyltransferase (decarboxylating), EC 2.3.1.179, 2.3.1.180, 2.3.1.41, 2.3.1.85, 2.3.1.86
   CO(2) + 3-Oxooctanoyl-[acp] + holo-[acyl-carrier protein] <=> carboxyacetyl-[acyl-carrier protein] + Hexanoyl-[acp]  (intracellular)
   Genes: Desca_1088
   KEGG R04957

36. Octanoyl-[acyl-carrier protein]:malonyl-[acyl-carrier-protein] C-acyltransferase (decarboxylating), EC 2.3.1.179, 2.3.1.180, 2.3.1.41, 2.3.1.85, 2.3.1.86
   CO(2) + 3-Oxodecanoyl-[acp] + holo-[acyl-carrier protein] <=> carboxyacetyl-[acyl-carrier protein] + octanoyl-[acyl-carrier protein]  (intracellular)
   Genes: Desca_1088
   KEGG R04960

37. butyryl-[acyl-carrier protein]:malonyl-[acyl-carrier-protein] C-acyltransferase (decarboxylating), EC 2.3.1.179, 2.3.1.180, 2.3.1.41, 2.3.1.85, 2.3.1.86
   CO(2) + 3-Oxohexanoyl-[acp] + holo-[acyl-carrier protein] <=> carboxyacetyl-[acyl-carrier protein] + Butyryl-[acp]  (intracellular)
   Genes: Desca_1088
   KEGG R04952

38. Butyryl-[acyl-carrier protein]:malonyl-CoA C-acyltransferase(decarboxylating, oxoacyl- and enoyl-reducing), EC 1.3.1.9, 2.3.1.86
   H(+) + NADH(2-) + But-2-enoyl-[acyl-carrier protein] <=> Butyryl-[acp] + NAD(+)  (intracellular)
   Genes: Desca_1084
   KEGG R04429

39. Butyryl-[acyl-carrier protein]:malonyl-CoA C-acyltransferase(decarboxylating, oxoacyl- and enoyl-reducing and thioester-hydrolysing), EC 1.3.1.10
   H(+) + But-2-enoyl-[acyl-carrier protein] + NADPH <=> Butyryl-[acp] + NADP(+)  (intracellular)
   Genes: Desca_1084
   KEGG R04430

40. Octanoyl-[acyl-carrier protein]:malonyl-CoA C-acyltransferase(decarboxylating, oxoacyl- and enoyl-reducing), EC 1.3.1.9, 2.3.1.86
   H(+) + NADH(2-) + trans-Oct-2-enoyl-[acp] <=> NAD(+) + octanoyl-[acyl-carrier protein]  (intracellular)
   Genes: Desca_1084
   KEGG R04958

41. R07765, EC 1.3.1.93
   H(+) + NADH(2-) + (2E)-Octadecenoyl-[acp] <=> Octadecanoyl-[acyl-carrier protein] + NAD(+)  (intracellular)
   Genes: Desca_1084
   KEGG R07765

42. Malonyl-CoA:[acyl-carrier-protein] S-malonyltransferase, EC 2.3.1.0, 2.3.1.39, 2.3.1.85, 2.3.1.86
   CoA + carboxyacetyl-[acyl-carrier protein] <=> malonyl-CoA(5-) + holo-[acyl-carrier protein]  (intracellular)
   Genes: Desca_1085
   KEGG R01626

43. Acetyl-CoA:carbon-dioxide ligase (ADP-forming), EC 6.4.1.2
   H(+) + malonyl-CoA(5-) + ADP + phosphate <=> acetyl-CoA(4-) + ATP + bicarbonate  (intracellular)
   Genes: Desca_1698 or Desca_1699 or Desca_2116
   KEGG R00742

44. Palmitate:CoA ligase (AMP-forming), EC 6.2.1.12, 6.2.1.3
   diphosphate(3-) + AMP + palmitoyl-CoA <=> palmitate + CoA + ATP  (intracellular)
   Genes: Desca_0390
   KEGG R01280

Genes: Desca_1084, Desca_2577, Desca_1088, Desca_1086, Desca_1083, Desca_1085, Desca_0390, Desca_1698, Desca_1699, Desca_2116

Subsystem: Fatty acid biosynthesis